Pathway: Exopolysaccharide biosynthesis - Agrobacterium pusense IRBG74
KEGG pathway rir00543
Organism: Agrobacterium pusense IRBG74 (Prokaryotes > Bacteria > Alphaproteobacteria > Agrobacterium)
Derived from the reference map by orthology, which does not show that the pathway is active here.
Only part of this genome's gene assignments is listed here.
Class: Metabolism > Glycan biosynthesis and metabolism

Genes:
* BN877_I1539: serine acetyltransferase [K00640; EC 2.3.1.30]
* exoO (BN877_II1179): succinoglycan biosynthesis protein ExoO [K16555; EC 2.4.-.-]
* exoM (BN877_II1180): succinoglycan biosynthesis protein ExoM [K16556; EC 2.4.-.-]
* exoL (BN877_II1182): succinoglycan biosynthesis protein ExoL [K16558; EC 2.-.-.-]
* exoH (BN877_II1184): succinoglycan biosynthesis protein ExoH [K16560]
* exoW (BN877_II1186): succinoglycan biosynthesis protein ExoW [K16562; EC 2.4.-.-]
* exoV (BN877_II1187): succinoglycan biosynthesis protein ExoV [K16563]
* exoU (BN877_II1188): succinoglycan biosynthesis protein ExoU [K16564; EC 2.4.-.-]
* exoY (BN877_II1518): exopolysaccharide production protein ExoY [K16566]
